One subsystem of MAGs_co_1366 (ParkinsonLab/ChickenGIT_modeling), a genome-scale metabolic model of an organism or community that the file does not name: 32 reactions and 10 genes.

- D-Glucose + ATP => H+ + ADP + D-glucose-6-phosphate in the cytosol. ATP:D-glucose 6-phosphotransferase (EC 2.7.1.1, 2.7.1.2), no gene assigned. KEGG R00299; MetaNetX MNXR100612.
- ATP + Acetate <=> ADP + Acetylphosphate in the cytosol. ATP:acetate phosphotransferase (EC 2.7.2.1), encoded by MAGs_co_1366_fna60_4380_5552. KEGG R00315; MetaNetX MNXR95269.
- 2-Phospho-D-glycerate <=> H2O + Phosphoenolpyruvate in the cytosol. 2-phospho-D-glycerate hydro-lyase (phosphoenolpyruvate-forming) (EC 4.2.1.11), encoded by MAGs_co_1366_fna12_12262_10988. KEGG R00658; MetaNetX MNXR97932.
- H+ + ADP + Phosphoenolpyruvate => ATP + Pyruvate in the cytosol. ATP:pyruvate 2-O-phosphotransferase (EC 2.7.1.40), encoded by MAGs_co_1366_fna15_15320_16708. KEGG R00200; MetaNetX MNXR103371.
- NAD + L-Lactate <=> H+ + Pyruvate + NADH in the cytosol. (S)-Lactate:NAD+ oxidoreductase (EC 1.1.1.27), encoded by MAGs_co_1366_fna256_20_919 or MAGs_co_1366_fna34_3394_2489. KEGG R00703; MetaNetX MNXR101040.
- H+ + Phosphoenolpyruvate + GDP => Pyruvate + GTP in the cytosol. GTP:pyruvate 2-O-phosphotransferase (EC 2.7.1.40), encoded by MAGs_co_1366_fna15_15320_16708. KEGG R00430; MetaNetX MNXR100460.
- H+ + Phosphoenolpyruvate + CDP => Pyruvate + CTP in the cytosol. CTP:pyruvate 2-O-phosphotransferase (EC 2.7.1.40), encoded by MAGs_co_1366_fna15_15320_16708. KEGG R00572; MetaNetX MNXR103373.
- H+ + UDP + Phosphoenolpyruvate => UTP + Pyruvate in the cytosol. UTP:pyruvate 2-O-phosphotransferase (EC 2.7.1.40), encoded by MAGs_co_1366_fna15_15320_16708. KEGG R00659; MetaNetX MNXR103372.
- H+ + Phosphoenolpyruvate + IDP => Pyruvate + ITP in the cytosol. ITP:pyruvate 2-O-phosphotransferase (EC 2.7.1.40), encoded by MAGs_co_1366_fna15_15320_16708. KEGG R00724; MetaNetX MNXR103374.
- H+ + Phosphoenolpyruvate + dADP => Pyruvate + dATP in the cytosol. dATP:pyruvate 2-O-phosphotransferase (EC 2.7.1.40), encoded by MAGs_co_1366_fna15_15320_16708. KEGG R01138; MetaNetX MNXR97145.
- H+ + Phosphoenolpyruvate + dGDP => Pyruvate + dGTP in the cytosol. dGTP:pyruvate 2-O-phosphotransferase (EC 2.7.1.40), encoded by MAGs_co_1366_fna15_15320_16708. KEGG R01858; MetaNetX MNXR95613.
- H+ + Phosphoenolpyruvate + NDP => Pyruvate + NTP in the cytosol. NTP:pyruvate O2-phosphotransferase (EC 2.7.1.40), encoded by MAGs_co_1366_fna15_15320_16708. KEGG R02320; MetaNetX MNXR107441.
- 2-Phospho-D-glycerate <=> 3-Phosphoglycerate in the cytosol. 2-Phospho-D-glycerate 2,3-phosphomutase (EC 5.4.2.12), encoded by MAGs_co_1366_fna37_1532_9. KEGG R01518; MetaNetX MNXR102547.
- ATP + 3-Phosphoglycerate <=> ADP + 1,3-Bisphospho-D-glycerate in the cytosol. ATP:3-phospho-D-glycerate 1-phosphotransferase (EC 2.7.2.3), encoded by MAGs_co_1366_fna146_2_1039. KEGG R01512; MetaNetX MNXR102538.
- Phosphate + NAD + Glyceraldehyde3-phosphate <=> H+ + NADH + 1,3-Bisphospho-D-glycerate in the cytosol. D-Glyceraldehyde-3-phosphate:NAD+ oxidoreductase(phosphorylating) (EC 1.2.1.12), encoded by MAGs_co_1366_fna254_40_1029. KEGG R01061; MetaNetX MNXR100040.
- ATP + beta-D-Glucose => H+ + ADP + beta-D-Glucose 6-phosphate in the cytosol. ATP:beta-D-glucose 6-phosphotransferase (EC 2.7.1.1, 2.7.1.2), no gene assigned. KEGG R01600; MetaNetX MNXR107081.
- NAD + 3-Mercaptolactate <=> H+ + NADH + Mercaptopyruvate in the cytosol. 3-Mercaptolactate:NAD+ oxidoreductase (EC 1.1.1.27), encoded by MAGs_co_1366_fna256_20_919 or MAGs_co_1366_fna34_3394_2489. KEGG R03104; MetaNetX MNXR107949.
- 3-Phospho-D-erythronate <=> H2O + Phosphoenol-4-deoxy-3-tetrulosonate in the cytosol. 3-Phospho-D-erythronate hydro-lyase (EC 4.2.1.11), encoded by MAGs_co_1366_fna12_12262_10988. KEGG R04206; MetaNetX MNXR108733.
- ATP + ALPHA-D-GLUCOSE => H+ + ADP + 6-O-phosphonato-alpha-D-glucopyranose in the cytosol. ATP:alpha-D-glucose 6-phosphotransferase (EC 2.7.1.1, 2.7.1.2), no gene assigned.
- L-ribulose-5-phosphate <=> L-Xylulose 5-phosphate in the cytosol. Ribulose Phosphate 3 Epimerase (EC 5.1.3.1), encoded by MAGs_co_1366_fna70_3194_2556.
- ribose-5-phosphate <=> D-Ribulose5-phosphate in the cytosol. D-ribose-5-phosphate aldose-ketose-isomerase (EC 5.3.1.6), no gene assigned. MetaNetX MNXR106809.
- D-Ribulose5-phosphate <=> D-Xylulose5-phosphate in the cytosol. D-Ribulose-5-phosphate 3-epimerase (EC 5.1.3.1), encoded by MAGs_co_1366_fna70_3194_2556. KEGG R01529; MetaNetX MNXR104083.
- D-fructose-6-phosphate + Glyceraldehyde3-phosphate <=> D-Xylulose5-phosphate + D-Erythrose4-phosphate in the cytosol. D-Fructose 6-phosphate:D-glyceraldehyde-3-phosphate glycolaldehyde transferase (EC 2.2.1.1), encoded by MAGs_co_1366_fna92_4174_6108. KEGG R01067; MetaNetX MNXR106812.
- Glyceraldehyde3-phosphate + Sedoheptulose7-phosphate <=> ribose-5-phosphate + D-Xylulose5-phosphate in the cytosol. Sedoheptulose-7-phosphate:D-glyceraldehyde-3-phosphate glycolaldehyde transferase (EC 2.2.1.1), encoded by MAGs_co_1366_fna92_4174_6108. MetaNetX MNXR107105.
- ribose-5-phosphate + Aminofructose 6-phosphate <=> Sedoheptulose7-phosphate + Iminoerythrose 4-phosphate in the cytosol. sedoheptulose-7-phosphate:D-glyceraldehyde-3-phosphate glycolaldehydetransferase (EC 2.2.1.1), encoded by MAGs_co_1366_fna92_4174_6108. MetaNetX MNXR110376.
- TPP + Sedoheptulose7-phosphate <=> ribose-5-phosphate + 2-(1,2-Dihydroxyethyl)-TPP in the cytosol. D-Sedoheptulose-7-phosphate:thiamin diphosphate glycolaldehydetransferase (EC 2.2.1.1), encoded by MAGs_co_1366_fna92_4174_6108. MetaNetX MNXR110600.
- TPP + D-Xylulose5-phosphate <=> Glyceraldehyde3-phosphate + 2-(1,2-Dihydroxyethyl)-TPP in the cytosol. D-xylulose-5-phosphate:thiamin diphosphate glycolaldehydetransferase (EC 2.2.1.1), encoded by MAGs_co_1366_fna92_4174_6108. KEGG R06861; MetaNetX MNXR110598.
- Glyceraldehyde3-phosphate + Sedoheptulose7-phosphate <=> D-Xylulose5-phosphate + alpha-D-Ribose 5-phosphate in the cytosol. Sedoheptulose-7-phosphate:D-glyceraldehyde-3-phosphate glycolaldehyde transferase (EC 2.2.1.1), encoded by MAGs_co_1366_fna92_4174_6108.
- Glyceraldehyde3-phosphate + 6-O-phosphonato-beta-D-fructofuranose <=> D-Xylulose5-phosphate + D-Erythrose4-phosphate in the cytosol. beta-D-Fructose 6-phosphate:D-glyceraldehyde-3-phosphate glycolaldehyde transferase (EC 2.2.1.1), encoded by MAGs_co_1366_fna92_4174_6108.
- alpha-D-Ribose 5-phosphate <=> D-Ribulose5-phosphate in the cytosol. D-ribose-5-phosphate aldose-ketose-isomerase (EC 5.3.1.6), no gene assigned.
- Aminofructose 6-phosphate + alpha-D-Ribose 5-phosphate <=> Sedoheptulose7-phosphate + Iminoerythrose 4-phosphate in the cytosol. sedoheptulose-7-phosphate:D-glyceraldehyde-3-phosphate glycolaldehydetransferase (EC 2.2.1.1), encoded by MAGs_co_1366_fna92_4174_6108.
- TPP + Sedoheptulose7-phosphate <=> 2-(1,2-Dihydroxyethyl)-TPP + alpha-D-Ribose 5-phosphate in the cytosol. D-Sedoheptulose-7-phosphate:thiamin diphosphate glycolaldehydetransferase (EC 2.2.1.1), encoded by MAGs_co_1366_fna92_4174_6108.

Subsystem: Bifidobacterium shunt